One subsystem of filtered-Reactions.tbl (DriesClose/Validation-PaRMMoSaHN), a genome-scale metabolic model of an organism or community that the file does not name: 19 reactions and 2 genes.

1. Succinyl-CoA:acetyl-CoA C-acyltransferase, EC 2.3.1.9, 2.3.1.16
   CoA + 3-Oxoadipyl-CoA → Acetyl-CoA + Succinyl-CoA  (cytosol)
   Genes: EABAIN_08110 or EABAIN_09725

2. acetyl-CoA:propanoyl-CoA 2-C-acetyltransferase, EC 2.3.1.9, 2.3.1.16
   Acetyl-CoA + Propionyl-CoA ⇌ CoA + 2-Methylacetoacetyl-CoA  (cytosol)
   Genes: EABAIN_08110 or EABAIN_09725

3. butanoyl-CoA:acetyl-CoA C-butanoyltransferase, EC 2.3.1.9, 2.3.1.16
   Acetyl-CoA + Butyryl-CoA ⇌ CoA + 3-Oxohexanoyl-CoA  (cytosol)
   Genes: EABAIN_08110 or EABAIN_09725

4. Octanoyl-CoA:acetyl-CoA C-acyltransferase, EC 2.3.1.9, 2.3.1.16
   Acetyl-CoA + Octanoyl-CoA ⇌ CoA + 3-Oxodecanoyl-CoA  (cytosol)
   Genes: EABAIN_08110 or EABAIN_09725

5. myristoyl-CoA:acetylCoA C-myristoyltransferase, EC 2.3.1.9, 2.3.1.16
   Acetyl-CoA + Myristoyl-CoA ⇌ CoA + 3-Oxopalmitoyl-CoA  (cytosol)
   Genes: EABAIN_08110 or EABAIN_09725

6. Decanoyl-CoA:acetyl-CoA C-acyltransferase, EC 2.3.1.9, 2.3.1.16
   Acetyl-CoA + Decanoyl-CoA ⇌ CoA + 3-Oxododecanoyl-CoA  (cytosol)
   Genes: EABAIN_08110 or EABAIN_09725

7. Hexanoyl-CoA:acetyl-CoA C-acyltransferase, EC 2.3.1.9, 2.3.1.16
   Acetyl-CoA + Hexanoyl-CoA ⇌ CoA + 3-Oxooctanoyl-CoA  (cytosol)
   Genes: EABAIN_08110 or EABAIN_09725

8. rxn03796, EC 2.3.1.9, 2.3.1.16
   CoA + Benzoyl acetyl-CoA ⇌ H+ + Acetyl-CoA + Benzoyl-CoA  (cytosol)
   Genes: EABAIN_08110 or EABAIN_09725

9. Acyl-CoA:acetyl-CoA C-acyltransferase, EC 2.3.1.9, 2.3.1.16
   Acetyl-CoA + Acyl-CoA ⇌ CoA + 3-Oxoacyl-CoA  (cytosol)
   Genes: EABAIN_08110 or EABAIN_09725

10. Lauroyl-CoA:acetyl-CoA C-acyltransferase, EC 2.3.1.9, 2.3.1.16
   Acetyl-CoA + Lauroyl-CoA ⇌ CoA + 3-Oxotetradecanoyl-CoA  (cytosol)
   Genes: EABAIN_08110 or EABAIN_09725

11. rxn07681, EC 2.3.1.9, 2.3.1.16
   Acetyl-CoA + OPC6-CoA ⇌ CoA + 3-Oxo-OPC8-CoA  (cytosol)
   Genes: EABAIN_08110 or EABAIN_09725

12. rxn07685, EC 2.3.1.9, 2.3.1.16
   Acetyl-CoA + OPC4-CoA ⇌ CoA + 3-Oxo-OPC6-CoA  (cytosol)
   Genes: EABAIN_08110 or EABAIN_09725

13. rxn07689, EC 2.3.1.9, 2.3.1.16
   Acetyl-CoA + (+)-7-Isojasmonic acid CoA ⇌ CoA + 3-Oxo-OPC4-CoA  (cytosol)
   Genes: EABAIN_08110 or EABAIN_09725

14. rxn07727, EC 2.3.1.9, 2.3.1.16
   Acetyl-CoA + (4Z,7Z,10Z,13Z,16Z,19Z)-Docosahexaenoyl-CoA ⇌ CoA + (6Z,9Z,12Z,15Z,18Z,21Z)-3-Oxotetracosahexa-6,9,12,15,18,21-enoyl-CoA  (cytosol)
   Genes: EABAIN_08110 or EABAIN_09725

15. rxn07743, EC 2.3.1.9, 2.3.1.16
   Acetyl-CoA + (4Z,7Z,10Z,13Z,16Z)-Docosapentaenoyl-CoA ⇌ CoA + (6Z,9Z,12Z,15Z,18Z)-3-Oxotetracosapenta-6,9,12,15,18-enoyl-CoA  (cytosol)
   Genes: EABAIN_08110 or EABAIN_09725

16. 7-methyl-3-oxo-6-octenoyl-CoA:acetyl-CoA C-acyltransferase, EC 2.3.1.9, 2.3.1.16
   CoA + 7-Methyl-3-oxo-6-octenoyl-CoA ⇌ Acetyl-CoA + 5-Methylhex-4-enoyl-CoA  (cytosol)
   Genes: EABAIN_08110 or EABAIN_09725

17. 3-methylcrotonyl-CoA:acetyl-CoA C-acyltransferase, EC 2.3.1.9, 2.3.1.16
   CoA + 5-Methyl-3-oxo-4-hexenoyl-CoA ⇌ H+ + Acetyl-CoA + Dimethylacryloyl-CoA  (cytosol)
   Genes: EABAIN_08110 or EABAIN_09725

18. acetyl-CoA C-acyltransferase, putative / 3-ketoacyl-CoA thiolase, putative, EC 2.3.1.9, 2.3.1.16
   CoA + 3alpha,7alpha-Dihydroxy-5beta-24-oxocholestanoyl-CoA → Propionyl-CoA + Chenodeoxyglycocholoyl-CoA  (cytosol)
   Genes: EABAIN_08110 or EABAIN_09725

19. 3-ketoacyl-CoA thiolase, EC 2.3.1.9, 2.3.1.16
   CoA + 3-Oxostearoyl-CoA → H+ + Acetyl-CoA + Palmitoyl-CoA  (cytosol)
   Genes: EABAIN_08110 or EABAIN_09725

Subsystem: 10-trans-heptadecenoyl-CoA degradation (reductase-dependent, yeast)